Pathway: Propanoate metabolism - Staphylococcus aureus CA-347 (MRSA)
KEGG pathway sauc00640
Organism: Staphylococcus aureus CA-347 (MRSA) (Prokaryotes > Bacteria > Bacilli > Staphylococcus)
Genes are placed on KEGG's reference pathway by orthology. The organism may not use every step.
Class: Metabolism > Carbohydrate metabolism

## Reactions
Oxaloacetate + Propanoyl-CoA <=> 2-Methylcitrate. 2-Methylcitrate + CoA <=> Propanoyl-CoA + Oxaloacetate + H2O (R00931, EC 2.3.3.5). Catalysed by 2-methylcitrate synthase: citZ (CA347_1687).
(Z)-But-2-ene-1,2,3-tricarboxylate <=> (2S,3R)-3-Hydroxybutane-1,2,3-tricarboxylate. (2S,3R)-3-Hydroxybutane-1,2,3-tricarboxylate <=> (Z)-But-2-ene-1,2,3-tricarboxylate + H2O (R04425, EC 4.2.1.99). Catalysed by aconitate hydratase A / 2-methylisocitrate dehydratase: acnA (CA347_1288).
Propanoyl-CoA <=> Propionyladenylate. Propionyladenylate + CoA <=> AMP + Propanoyl-CoA (R00926, EC 6.2.1.1). Catalysed by acetyl-CoA synthetase: CA347_1723, CA347_2685.
Propionyladenylate <=> Propanoate. ATP + Propanoate <=> Diphosphate + Propionyladenylate (R01354, EC 6.2.1.1). Catalysed by acetyl-CoA synthetase: CA347_1723, CA347_2685.
Propanoyl phosphate <=> Propanoyl-CoA. Propanoyl-CoA + Orthophosphate <=> Propanoyl phosphate + CoA (R00921, EC 2.3.1.8). Catalysed by phosphate acetyltransferase: pta (CA347_603).
2-Oxobutanoate <=> Propanoyl-CoA. 2-Oxobutanoate + CoA <=> Propanoyl-CoA + Formate (R06987, EC 2.3.1.54). Catalysed by formate C-acetyltransferase: pflB (CA347_227).
Thiamin diphosphate + 2-Oxobutanoate => 2-(alpha-Hydroxypropyl)thiamine diphosphate. 2-Oxobutanoate + Thiamin diphosphate <=> 2-(alpha-Hydroxypropyl)thiamine diphosphate + CO2 (R10996, EC 1.2.4.4). Catalysed by 2-oxoisovalerate dehydrogenase E1 component subunit alpha: CA347_1515; 2-oxoisovalerate dehydrogenase E1 component subunit beta: bfmBAB (CA347_1514).
2-(alpha-Hydroxypropyl)thiamine diphosphate + Enzyme N6-(lipoyl)lysine <=> Enzyme N6-(S-propyldihydrolipoyl)lysine + Thiamin diphosphate (R10997, EC 1.2.4.4). Catalysed by 2-oxoisovalerate dehydrogenase E1 component subunit alpha: CA347_1515; 2-oxoisovalerate dehydrogenase E1 component subunit beta: bfmBAB.
Enzyme N6-(S-propyldihydrolipoyl)lysine => Enzyme N6-(dihydrolipoyl)lysine + Propanoyl-CoA. Propanoyl-CoA + Enzyme N6-(dihydrolipoyl)lysine <=> CoA + Enzyme N6-(S-propyldihydrolipoyl)lysine (R10998, EC 2.3.1.168). Catalysed by 2-oxoisovalerate dehydrogenase E2 component (dihydrolipoyl transacylase): CA347_1513.
Enzyme N6-(dihydrolipoyl)lysine => Enzyme N6-(lipoyl)lysine. Enzyme N6-(dihydrolipoyl)lysine + NAD+ <=> Enzyme N6-(lipoyl)lysine + NADH + H+ (R07618, EC 1.8.1.4). Catalysed by dihydrolipoyl dehydrogenase: lpdA (CA347_1011), lpdA (CA347_1516).
Propanoate <=> Propanoyl-CoA. Acetyl-CoA + Propanoate <=> Acetate + Propanoyl-CoA (R00928, EC 2.8.3.1). Catalysed by propionate CoA-transferase: CA347_237.
Propanoate <=> Propanoyl phosphate. ATP + Propanoate <=> ADP + Propanoyl phosphate (R01353, EC 2.7.2.1). Catalysed by acetate kinase: ackA (CA347_1702).
Propenoyl-CoA => Propanoyl-CoA. Propanoyl-CoA + NADP+ <=> Propenoyl-CoA + NADPH + H+ (R00919, EC 1.3.1.-). Catalysed by acrylyl-CoA reductase (NADPH): CA347_2452, CA347_2794.
beta-Alanine <=> 3-Oxopropanoate. beta-Alanine + 2-Oxoglutarate <=> 3-Oxopropanoate + L-Glutamate (R00908, EC 2.6.1.19). Catalysed by 4-aminobutyrate aminotransferase: CA347_2680.
Acetyl-CoA => Malonyl-CoA. ATP + Acetyl-CoA + HCO3- <=> ADP + Orthophosphate + Malonyl-CoA (R00742, EC 6.4.1.2). Catalysed by acetyl-CoA carboxylase, biotin carboxylase subunit: accC (CA347_1524), CA347_1600; acetyl-CoA carboxylase carboxyl transferase subunit alpha: accA (CA347_1691); acetyl-CoA carboxylase carboxyl transferase subunit beta: accD (CA347_1692); acetyl-CoA carboxylase biotin carboxyl carrier protein: accB (CA347_1525), CA347_1601.
Succinate <=> Succinyl-CoA. ATP + Succinate + CoA <=> ADP + Orthophosphate + Succinyl-CoA (R00405, EC 6.2.1.5). Catalysed by succinyl-CoA synthetase alpha subunit: sucD (CA347_1163); succinyl-CoA synthetase beta subunit: sucC (CA347_1162).
2-Hydroxybutanoic acid <=> 2-Oxobutanoate. 2-Hydroxybutanoic acid + NAD+ <=> 2-Oxobutanoate + NADH + H+ (R01000, EC 1.1.1.27). Catalysed by L-lactate dehydrogenase: CA347_247, CA347_2678.
(S)-Lactate <=> Lactoyl-CoA. Lactoyl-CoA + Propanoate <=> (S)-Lactate + Propanoyl-CoA (R01449, EC 2.8.3.1). Catalysed by propionate CoA-transferase: CA347_237.

## Compounds on the reference map, across all species
Acetyl-CoA; Oxaloacetate; Succinate; Thiamin diphosphate; Malonyl-CoA; Succinyl-CoA; beta-Alanine; Propanoyl-CoA; 2-Oxobutanoate; Glycerone phosphate; Propanoate; (S)-Lactate; 3-Oxopropanoate; (S)-Lactaldehyde; Propanal; Acrylic acid; Methylglyoxal; Propane-1,2-diol; (S)-Methylmalonyl-CoA; Propynoate; Lactoyl-CoA; Propenoyl-CoA; 3-Hydroxypropanoate; (R)-Methylmalonyl-CoA; Methylmalonate; 2-Methylcitrate; beta-Alanyl-CoA; Propanoyl phosphate; (Z)-But-2-ene-1,2,3-tricarboxylate; (2S,3R)-3-Hydroxybutane-1,2,3-tricarboxylate; Hydroxyacetone; 3-Hydroxypropionyl-CoA; Propane-1-ol; Propionyladenylate; 2-Hydroxybutanoic acid; 3-Oxopropionyl-CoA; (S)-Methylmalonate semialdehyde; Enzyme N6-(lipoyl)lysine; Enzyme N6-(dihydrolipoyl)lysine; 2-(alpha-Hydroxypropyl)thiamine diphosphate; Enzyme N6-(S-propyldihydrolipoyl)lysine; 2-Methyl-trans-aconitate

## Related pathways
Glycolysis / Gluconeogenesis; Citrate cycle (TCA cycle); Glycine, serine and threonine metabolism; Cysteine and methionine metabolism; Valine, leucine and isoleucine degradation; beta-Alanine metabolism; Pyruvate metabolism; C5-Branched dibasic acid metabolism; Pantothenate and CoA biosynthesis
